One subsystem of KBase model GCF_001693385.1, a genome-scale metabolic model of Bradyrhizobium icense: 9 reactions and 10 genes.
The model file names no subsystems; reactions are grouped by the subsystem or pathway that their identifiers have in BiGG, VMH, KEGG or MetaCyc, so a group may be only a fragment of its pathway.

- 2-Aceto-2-hydroxybutanoate <-> (R)-3-Hydroxy-3-methyl-2-oxopentanoate in the cytosol. (S)-2-Aceto-2-hydroxybutanoate:NADP+ oxidoreductase (isomerizing) (EC 1.1.1.86, 5.4.99.3), encoded by LMTR13_RS31135.
- NADP + 2,3-Dihydroxy-3-methylvalerate <-> NADPH + H+ + (R)-3-Hydroxy-3-methyl-2-oxopentanoate in the cytosol. (R)-2,3-Dihydroxy-3-methylpentanoate:NADP+ oxidoreductase (isomerizing) (EC 1.1.1.86), encoded by LMTR13_RS31135.
- Pyruvate + L-Valine <-> L-Alanine + 3-Methyl-2-oxobutanoate in the cytosol. L-Valine:pyruvate aminotransferase (EC 2.6.1.66), encoded by LMTR13_RS21540.
- H2O + Acetyl-CoA + 3-Methyl-2-oxobutanoate -> CoA + H+ + 2-Isopropylmalate in the cytosol. acetyl-CoA:3-methyl-2-oxobutanoate C-acetyltransferase (thioester-hydrolysing, carboxymethyl-forming) (EC 2.3.3.13, 4.1.3.12), encoded by LMTR13_RS31010.
- 2-Isopropylmalate <-> H2O + 2-Isopropylmaleate in the cytosol. 2-Isopropylmalate hydro-lyase (EC 4.2.1.33), encoded by LMTR13_RS37885 or LMTR13_RS37850 or (LMTR13_RS37885 and LMTR13_RS37850).
- 3-Isopropylmalate <-> H2O + 2-Isopropylmaleate in the cytosol. 3-Isopropylmalate hydro-lyase (EC 4.2.1.33), encoded by LMTR13_RS37885 or LMTR13_RS37850 or (LMTR13_RS37885 and LMTR13_RS37850).
- NAD + 3-Isopropylmalate <-> NADH + H+ + 2-isopropyl-3-oxosuccinate in the cytosol. 3-Isopropylmalate:NAD+ oxidoreductase (EC 1.1.1.85), encoded by LMTR13_RS37930 and LMTR13_RS29230.
- 2,3-Dihydroxy-3-methylvalerate -> H2O + 3MOP in the cytosol. (R)-2,3-Dihydroxy-3-methylpentanoate hydro-lyase (EC 4.2.1.9), encoded by LMTR13_RS22990 and LMTR13_RS19335 and LMTR13_RS02275.
- NADP + 2,3-Dihydroxy-isovalerate <-> NADPH + H+ + 2-Oxo-3-hydroxyisovalerate in the cytosol. (R)-2,3-Dihydroxy-3-methylbutanoate:NADP+ oxidoreductase (isomerizing) (EC 1.1.1.86), encoded by LMTR13_RS31135.

Subsystem: Valine, leucine and isoleucine biosynthesis